Xylene degradation in Lactobacillus reuteri (strain JCM 1112)
Subsystem of Path2Models BMID000000141335, a genome-scale metabolic model of Lactobacillus reuteri (strain JCM 1112). It holds 8 reactions and 5 genes.
The model assigns no subsystems; reactions are grouped by the KEGG pathway of their KEGG reaction, so a group may be only a fragment of its pathway. Arrows are two-way because the pipeline did not curate directions.

1. acetaldehyde:NAD+ oxidoreductase (CoA-acetylating) (MNXR353_i), EC 1.2.1.10
   H(+) + NADH(2-) + acetyl-CoA(4-) <-> CoA + acetaldehyde + NAD(+)  (intracellular)
   Genes: LAR_0310 or MetaCyc_GHNR_329_MONOMER

2. propanal:NAD+ oxidoreductase (CoA-acylating) (MNXR3606_i), EC 1.2.1.10, 1.2.1.27
   H(+) + NADH(2-) + propionyl-CoA(4-) <-> CoA + NAD(+) + propanal  (intracellular)
   Genes: LAR_1623

3. 4-Methylbenzyl alcohol:NAD+ oxidoreductase (MNXR242_i), EC 1.1.1.90
   H(+) + NADH(2-) + p-tolualdehyde <-> 4-methylbenzyl alcohol + NAD(+)  (intracellular)
   Genes: LAR_1480

4. R05347 (MNXR169_i), EC 1.1.1.90
   H(+) + NADH(2-) + m-tolualdehyde <-> 3-methylbenzyl alcohol + NAD(+)  (intracellular)
   Genes: LAR_1480

5. R05348 (MNXR16033_i), EC 1.1.1.90
   H(+) + NADH(2-) + o-tolualdehyde <-> 2-Methylbenzyl alcohol + NAD(+)  (intracellular)
   Genes: LAR_1480

6. R05298 (MNXR2998_i), EC 4.1.3.-, 4.1.3.39
   pyruvate + propanal <-> 4-hydroxy-2-oxohexanoate  (intracellular)

7. R05297 (MNXR55808_i), EC 4.2.1.132, 4.2.1.80
   2-Hydroxy-cis-hex-2,4-dienoate + H2O <-> 4-hydroxy-2-oxohexanoate  (intracellular)

8. 2-Hydroxy-5-methyl-cis,cis-muconate 2-Oxo-5-methyl-cis-muconate isomerase (MNXR30526_i), EC 5.3.2.-
   2-Hydroxy-5-methyl-cis,cis-muconate <-> 5-methyl-2-oxo-3-hexene-1,6-dioate  (intracellular)
   Genes: LAR_1013

Genes: LAR_0310, MetaCyc_GHNR_329_MONOMER, LAR_1623, LAR_1480, LAR_1013